N-glycan degradation in Helicobacter pylori HLJHP193
Subsystem of AGORA2 Helicobacter pylori HLJHP193, a genome-scale metabolic model of Helicobacter pylori HLJHP193, version 2.01. It holds 3 reactions and 3 genes.
Reactions are grouped by the subsystem they have in other AGORA2 strains.

1. CMP-N-acetylneuraminate:alpha-N-acetylneuraminyl-2,3-beta-D-galactoside alpha-2,8-N-acetylneuraminyltransferase (ANANBGANANT)
   CMP-N-acetyl-beta-neuraminate(2-) + alpha-N-acetylneuraminosyl-(2->3)-beta-D-galactosyl-(1->4)-beta-D-glucosylceramide(1-) <-> CMP + GD3 + proton  (cytoplasm)
   Genes: B429_RS0104630

2. CMP-N-acetylneuraminate:alpha-N-acetylneuraminyl-2,3-beta-D-galactoside alpha-2,8-N-acetylneuraminyltransferase (ANANGAANT)
   alpha-N-Acetylneuraminyl-2,3-beta-D-galactosyl-R + CMP-N-acetyl-beta-neuraminate(2-) <-> alpha-N-Acetylneuraminyl-2,8-alpha-N-acetylneuraminyl-2,3-beta-D- galactosyl-R + CMP + proton  (cytoplasm)
   Genes: B429_RS0104630

3. UDP-alpha-D-galactose:D-galactosyl-(1->4)-beta-D-glucosyl-R 3-beta-galactosyltransferase (GALGGT)
   D-Galactosyl-1,4-beta-D-glucosyl-R + UDP-D-galactose(2-) <-> D-Galactosyl-1,3-beta-D-galactosyl-1,4-beta-D-glucosyl-R + proton + UDP  (cytoplasm)
   Genes: B429_RS0102475 or WP_017280262.1